Cardiolipin Biosynthesis CL(18:1(9Z)/18:4(6Z,9Z,12Z,15Z)/20:4(5Z,8Z,11Z,14Z)/20:4(5Z,8Z,11Z,14Z)) (SMP0215080)

Organism: Homo sapiens
Category: Metabolic

Description
Cardiolipin (CL) is an important component of the inner mitochondrial membrane where it constitutes about 20% of the total lipid composition. It is essential for the optimal function of numerous enzymes that are involved in mitochondrial energy metabolism (Wikipedia). Cardiolipin biosynthesis occurs mainly in the mitochondria, but there also exists an alternative synthesis route for CDP-diacylglycerol that takes place in the endoplasmic reticulum. This second route may supplement this pathway. All membrane-localized enzymes are coloured dark green in the image. First, dihydroxyacetone phosphate (or glycerone phosphate) from glycolysis is used by the cytosolic enzyme glycerol-3-phosphate dehydrogenase [NAD(+)] to synthesize sn-glycerol 3-phosphate. Second, the mitochondrial outer membrane enzyme glycerol-3-phosphate acyltransferase esterifies an acyl-group to the sn-1 position of sn-glycerol 3-phosphate to form 1-acyl-sn-glycerol 3-phosphate (lysophosphatidic acid or LPA). Third, the enzyme 1-acyl-sn-glycerol-3-phosphate acyltransferase converts LPA into phosphatidic acid (PA or 1,2-diacyl-sn-glycerol 3-phosphate) by esterifying an acyl-group to the sn-2 position of the glycerol backbone. PA is then transferred to the inner mitochondrial membrane to continue cardiolipin synthesis. Fourth, magnesium-dependent phosphatidate cytidylyltransferase catalyzes the conversion of PA into CDP-diacylglycerol. Fifth, CDP-diacylglycerol--glycerol-3-phosphate 3-phosphatidyltransferase synthesizes phosphatidylglycerophosphate (PGP). Sixth, phosphatidylglycerophosphatase and protein-tyrosine phosphatase dephosphorylates PGP to form phosphatidylglycerol (PG). Last, cardiolipin synthase catalyzes the synthesis of cardiolipin by transferring a phosphatidyl group from a second CDP-diacylglycerol to PG. It requires a divalent metal cation cofactor.

Reactions among these elements
1. Dihydroxyacetone phosphate + NADH => Glycerol 3-phosphate + NAD; enzyme: Glycerol-3-phosphate dehydrogenase [NAD(+)], cytoplasmic (GPD1)
2. Oleoyl-CoA + Glycerol 3-phosphate => Coenzyme A + LysoPA(18:1(9Z)/0:0); enzyme: Glycerol-3-phosphate acyltransferase (GPAM), glycerol-3-phosphate acyltransferase
3. LysoPA(18:1(9Z)/0:0) + Stearidonoyl-CoA => Coenzyme A + PA(18:1(9Z)/18:4(6Z,9Z,12Z,15Z)); enzyme: 1-Acyl-sn-glycerol-3-phosphate acyltransferase epsilon

Proteins
Glycerol-3-phosphate dehydrogenase [NAD(+)], cytoplasmic (GPD1, P21695); 1-Acyl-sn-glycerol-3-phosphate acyltransferase epsilon (AGPAT5, Q9NUQ2); Phosphatidate cytidylyltransferase 2 (CDS2, O95674); CDP-diacylglycerol--glycerol-3-phosphate 3-phosphatidyltransferase, mitochondrial (PGS1, Q32NB8); Phosphatidylglycerophosphatase and protein-tyrosine phosphatase 1 (PTPMT1, Q8WUK0); Cardiolipin synthase (CRLS1, Q9UJA2); Glycerol-3-phosphate acyltransferase

Genes in the diagram
GPAM

Metabolites
CDP-DG(20:4(5Z,8Z,11Z,14Z)/20:4(5Z,8Z,11Z,14Z)); Coenzyme A; Cytidine monophosphate; Cytidine triphosphate; Dihydroxyacetone phosphate; Glycerol 3-phosphate; Hydrogen Ion; LysoPA(18:1(9Z)/0:0); NAD; NADH; Oleoyl-CoA; PA(18:1(9Z)/18:4(6Z,9Z,12Z,15Z)); PG(16:0/16:0); Phosphate; Pyrophosphate; Stearidonoyl-CoA; Water

References
PMID 16678169, PMID 21173190, PMID 22409430, PMID 18238778, PMID 24549054, PMID 7772607, PMID 14702039, PMID 17974005